Aminobenzoate degradation in Polaromonas naphthalenivorans (strain CJ2)
Subsystem of Path2Models BMID000000141582, a genome-scale metabolic model of Polaromonas naphthalenivorans (strain CJ2). It holds 30 reactions and 39 genes.
The model assigns no subsystems; reactions are grouped by the KEGG pathway of their KEGG reaction, so a group may be only a fragment of its pathway. Arrows are two-way because the pipeline did not curate directions.

1. (S)-3-Hydroxybutanoyl-CoA hydro-lyase, EC 4.2.1.-, 4.2.1.116, 4.2.1.17, 4.2.1.55
   H2O + crotonoyl-CoA(4-) ⇌ (S)-3-hydroxybutanoyl-CoA(4-)  (intracellular)
   Genes: Pnap_3369 or MetaCyc_GJ8X_1240_MONOMER or MetaCyc_GJ8X_2162_MONOMER or MetaCyc_GJ8X_2910_MONOMER or MetaCyc_GJ8X_2981_MONOMER or MetaCyc_GJ8X_3417_MONOMER

2. 2-pyrone-4,6-dicarboxylate lactonohydrolase, EC 3.1.1.57
   H(+) + (1E)-4-oxobut-1-ene-1,2,4-tricarboxylate ⇌ 2-oxo-2H-pyran-4,6-dicarboxylate + H2O  (intracellular)
   Genes: Pnap_2029 or MetaCyc_GJ8X_2061_MONOMER

3. 2-hydroxy-2-hydropyrone-4,6-dicarboxylate:NAD+ 6-oxidoreductase, EC 1.1.1.312, 1.2.1.45
   H(+) + NADH(2-) + 2-oxo-2H-pyran-4,6-dicarboxylate ⇌ 4-carboxy-2-hydroxymuconate semialdehyde hemiacetal + NAD(+)  (intracellular)
   Genes: Pnap_2026

4. 4-carboxy-2-hydroxymuconate semialdehyde hemiacetal:NADP+ 2-oxidoreductase, EC 1.1.1.312, 1.2.1.45
   H(+) + 2-oxo-2H-pyran-4,6-dicarboxylate + NADPH ⇌ 4-carboxy-2-hydroxymuconate semialdehyde hemiacetal + NADP(+)  (intracellular)
   Genes: Pnap_2026 or MetaCyc_GJ8X_2058_MONOMER

5. 2-Hydroxy-2-hydropyrone-4,6-dicarboxylate lyase (decyclizing), EC 5.5.1.1
   4-carboxy-2-hydroxymuconate semialdehyde hemiacetal ⇌ 4-Carboxy-2-hydroxymuconate semialdehyde  (intracellular)
   Genes: Pnap_2026

6. Protocatechuate:oxygen 4,5-oxidoreductase (decyclizing), EC 1.13.11.8
   H(+) + 4-Carboxy-2-hydroxymuconate semialdehyde ⇌ 3,4-dihydroxybenzoate + dioxygen  (intracellular)
   Genes: Pnap_2027 or Pnap_2028 or Pnap_2733 or Pnap_2734 or MetaCyc_GJ8X_2771_MONOMER or MetaCyc_GJ8X_2059_MONOMER or MetaCyc_GJ8X_2060_MONOMER or MetaCyc_GJ8X_2770_MONOMER

7. vanillate:oxygen oxidoreductase (demethylating), EC 1.14.13.82
   H2O + 3,4-dihydroxybenzoate + formaldehyde + NAD(+) ⇌ H(+) + NADH(2-) + dioxygen + vanillate  (intracellular)
   Genes: Pnap_2724 or Pnap_2725

8. anthranilyl-CoA,NADH:oxygen oxidoreductase (de-aromatizing), EC 1.14.13.40
   H2O + 2 NAD(+) + 2-Amino-5-oxo-cyclohex-1-enecarboxy-CoA ⇌ H(+) + 2 NADH(2-) + anthraniloyl-CoA(4-) + dioxygen  (intracellular)
   Genes: Pnap_3617

9. anthranilyl-CoA,NADH:oxygen oxidoreductase (de-aromatizing), EC 1.14.13.40
   H2O + 2 NADP(+) + 2-Amino-5-oxo-cyclohex-1-enecarboxy-CoA ⇌ H(+) + anthraniloyl-CoA(4-) + dioxygen + 2 NADPH  (intracellular)
   Genes: Pnap_3617

10. Anthranilate:CoA ligase (AMP-forming), EC 6.2.1.32
   diphosphate(3-) + anthraniloyl-CoA(4-) + AMP ⇌ CoA + anthranilate + ATP  (intracellular)
   Genes: Pnap_3621

11. Anthranilate,NADH:oxygen oxidoreductase (1,2-hydroxylating, deaminating, decarboxylating), EC 1.14.12.1
   3 H(+) + NADH(2-) + anthranilate + dioxygen ⇌ CO(2) + NH4(+) + catechol + NAD(+)  (intracellular)
   Genes: Pnap_2461 or Pnap_2487 or Pnap_2488 or Pnap_4148 or Pnap_4149

12. Anthranilate,NADPH:oxygen oxidoreductase (1,2-hydroxylating, deaminating, decarboxylating), EC 1.14.12.1
   3 H(+) + anthranilate + dioxygen + NADPH ⇌ CO(2) + NH4(+) + catechol + NADP(+)  (intracellular)
   Genes: Pnap_2461 or Pnap_2487 or Pnap_2488 or Pnap_4148 or Pnap_4149

13. nitrobenzene 1,2-dioxygenase, EC 1.14.-.-
   H(+) + dioxygen + nitrobenzene ⇌ nitrite + catechol  (intracellular)
   Genes: Pnap_4029

14. aniline dioxygenase, EC 1.14.-.-
   dioxygen + aniline ⇌ NH4(+) + catechol  (intracellular)
   Genes: Pnap_4029

15. Nitrile aminohydrolase, EC 3.5.5.1, 3.5.5.5, 3.5.5.7
   2 H2O + benzonitrile ⇌ NH4(+) + benzoate  (intracellular)
   Genes: Pnap_3896 or Pnap_4743

16. benzoate:CoA ligase (AMP-forming), EC 6.2.1.25
   diphosphate(3-) + AMP + benzoyl-CoA ⇌ CoA + benzoate + ATP  (intracellular)
   Genes: Pnap_2948 or MetaCyc_GJ8X_2988_MONOMER

17. Benzoyl phosphate phosphohydrolase, EC 3.6.1.7
   H2O + Benzoyl phosphate ⇌ 2 H(+) + benzoate + phosphate  (intracellular)
   Genes: Pnap_4846

18. R05265, EC 1.14.-.-
   3 H(+) + 2-hydroxy-4-nitrophenolate + dioxygen ⇌ nitrite + H2O + benzene-1,2,4-triol  (intracellular)
   Genes: Pnap_4029

19. benzoylformate carboxy-lyase (benzaldehyde-forming), EC 4.1.1.7
   H(+) + phenylglyoxylate ⇌ CO(2) + benzaldehyde  (intracellular)
   Genes: Pnap_1023 or MetaCyc_GJ8X_1036_MONOMER

20. 4-Hydroxybenzoylformate carboxy-lyase, EC 4.1.1.7
   H(+) + 4-hydroxyphenylglyoxylate ⇌ CO(2) + 4-hydroxybenzaldehyde  (intracellular)
   Genes: Pnap_1023 or MetaCyc_GJ8X_1036_MONOMER

21. R07697, EC 1.14.-.-
   boric acid + phenol ⇌ phenylboronic acid + dioxygen  (intracellular)
   Genes: Pnap_4029

22. 3-O-Methylgallate:oxygen 4,5-oxidoreductase (decyclizing), EC 1.13.11.-, 1.13.11.8
   H(+) + 2-oxo-2H-pyran-4,6-dicarboxylate + methanol ⇌ 3-O-methylgallate + dioxygen  (intracellular)
   Genes: Pnap_2027 or Pnap_2028 or Pnap_2733 or Pnap_2734

23. 3-O-methylgallate:oxygen 3,4-oxidoreductase (decyclizing), EC 1.13.11.-, 1.13.11.8
   H(+) + 4-carboxy-2-hydroxy-6-methoxy-6-oxohexa-2,4-dienoate ⇌ 3-O-methylgallate + dioxygen  (intracellular)
   Genes: Pnap_2027 or Pnap_2028 or Pnap_2733 or Pnap_2734

24. Gallate:oxygen 4,5-oxidoreductase (decyclizing), EC 1.13.11.57, 1.13.11.8
   2 H(+) + (1E)-4-oxobut-1-ene-1,2,4-tricarboxylate ⇌ dioxygen + gallate  (intracellular)
   Genes: Pnap_2027 or Pnap_2028 or Pnap_2733 or Pnap_2734

25. R07668, EC 2.1.1.-
   H(+) + cob(I)alamin + vanillate ⇌ 3,4-dihydroxybenzoate + Methylcobalamin  (intracellular)
   Genes: Pnap_2724 or Pnap_2725

26. RXN-2.c, EC 2.1.1.-
   3,4-dihydroxybenzoate + 5-methyltetrahydrofolate(2-) ⇌ (6S)-5,6,7,8-tetrahydrofolate + vanillate  (intracellular)
   Genes: Pnap_2724 or Pnap_2725

27. 4-Nitrophenyl phosphate phosphohydrolase, EC 3.1.3.1, 3.1.3.2, 3.1.3.41
   H2O + 4-nitrophenyl phosphate ⇌ H(+) + 4-nitrophenolate + phosphate  (intracellular)
   Genes: Pnap_1209

28. (S)-2-hydroxy-2-phenylacetate:acceptor 2-oxidoreductase, EC 1.1.99.31
   (S)-mandelate + flavin mononucleotide ⇌ FMNH2 + phenylglyoxylate  (intracellular)
   Genes: Pnap_1020

29. R04160, EC 1.1.99.31
   (S)-4-hydroxymandelate + an oxidized electron acceptor ⇌ 4-hydroxyphenylglyoxylate + AH2  (intracellular)
   Genes: Pnap_1020

30. 4-Hydroxybenzoate:CoA ligase (AMP-forming), EC 6.2.1.27
   diphosphate(3-) + AMP + 4-hydroxybenzoyl-CoA(4-) ⇌ CoA + 4-hydroxybenzoate + ATP  (intracellular)
   Genes: Pnap_0799 or Pnap_3622